Path2Models BMID000000140212: Phenylalanine metabolism
Organism: Vibrio splendidus (strain LGP32)
20 reactions and 25 genes.
The model assigns no subsystems; reactions are grouped by the KEGG pathway of their KEGG reaction, so a group may be only a fragment of its pathway. Arrows are two-way because the pipeline did not curate directions.

- CO(2) + (2-hydroxyphenyl)acetate ⇌ keto-phenylpyruvate + dioxygen in the intracellular. Phenylpyruvate:oxygen oxidoreductase (hydroxylating,decarboxylating) (EC 1.13.11.27), encoded by VS_II1521 or MetaCyc_GH64_4591_MONOMER.
- 5,6,7,8-tetrahydrobiopterin + dioxygen + L-phenylalanine ⇌ H2O + D-erythro-7,8-dihydrobiopterin + L-tyrosine zwitterion in the intracellular. L-Phenylalanine,tetrahydrobiopterin:oxygen oxidoreductase (4-hydroxylating) (EC 1.14.16.1), encoded by VS_II1509.
- H2O + dioxygen + L-phenylalanine ⇌ NH4(+) + keto-phenylpyruvate + hydrogen peroxide in the intracellular. L-Phenylalanine:oxygen oxidoreductase (deaminating) (EC 1.4.3.2), encoded by VS_1152 or VS_1819 or VS_2024 or VS_II0715.
- H2O + D-phenylalanine zwitterion + an oxidized electron acceptor ⇌ NH4(+) + keto-phenylpyruvate + AH2 in the intracellular. D-phenylalanine:acceptor oxidoreductase (deaminating) (EC 1.4.99.1), encoded by VS_1133.
- H2O + NAD(+) + L-phenylalanine ⇌ H(+) + NADH(2-) + NH4(+) + keto-phenylpyruvate in the intracellular. L-phenylalanine:NAD+ oxidoreductase (deaminating) (EC 1.4.1.20, 1.4.1.9), encoded by VS_1152 or VS_1819 or VS_2024 or VS_II0715.
- H(+) + NADH(2-) + acetyl-CoA(4-) ⇌ CoA + acetaldehyde + NAD(+) in the intracellular. acetaldehyde:NAD+ oxidoreductase (CoA-acetylating) (EC 1.2.1.10), encoded by VS_0958 or MetaCyc_GH64_3699_MONOMER or MetaCyc_GH64_3984_MONOMER or MetaCyc_GH64_1207_MONOMER.
- pyruvate + acetaldehyde ⇌ 4-hydroxy-2-oxopentanoate in the intracellular. 4-hydroxy-2-oxopentanoate pyruvate-lyase (acetaldehyde-forming) (EC 4.1.3.39), no gene assigned.
- H2O + 2-Hydroxy-2,4-pentadienoate ⇌ 4-hydroxy-2-oxopentanoate in the intracellular. R02601 (EC 4.2.1.-, 4.2.1.80), encoded by MetaCyc_GH64_4589_MONOMER.
- H(+) + NADH(2-) + 3-oxoadipyl-CoA(5-) ⇌ 3-hydroxyadipyl-CoA + NAD(+) in the intracellular. (S)-3-hydroxyacyl-CoA:NAD+ oxidoreductase (EC 1.1.1.157, 1.1.1.35), encoded by VS_0041 or VS_0865.
- H2O + 2,3-didehydroadipoyl-CoA ⇌ 3-hydroxyadipyl-CoA in the intracellular. (3S)-3-hydroxyacyl-CoA hydro-lyase (EC 4.2.1.17), encoded by VS_0041 or VS_0865.
- H(+) + NADH(2-) + phenylacetaldehyde ⇌ 2-phenylethanol + NAD(+) in the intracellular. Phenylethylalcohol:NAD+ oxidoreductase (EC 1.1.1.1, 1.1.1.90), encoded by MetaCyc_GH64_3528_MONOMER or MetaCyc_GH64_4398_MONOMER or MetaCyc_GH64_163_MONOMER or MetaCyc_GH64_928_MONOMER or MetaCyc_GH64_1803_MONOMER.
- 2-oxoglutarate + L-phenylalanine ⇌ keto-phenylpyruvate + L-glutamate in the intracellular. L-Phenylalanine:2-oxoglutarate aminotransferase (EC 2.6.1.1, 2.6.1.24, 2.6.1.42, 2.6.1.5, 2.6.1.57, 2.6.1.58, 2.6.1.60, 2.6.1.7, 2.6.1.9), encoded by VS_1819 or VS_1152 or VS_2024 or VS_II0715 or MetaCyc_GH64_3796_MONOMER or MetaCyc_GH64_1787_MONOMER.
- pyruvate + L-phenylalanine ⇌ keto-phenylpyruvate + L-alanine zwitterion in the intracellular. L-phenylalanine:pyruvate aminotransferase (EC 2.6.1.58), encoded by VS_1152 or VS_1819 or VS_2024 or VS_II0715.
- H2O + 2-(1,2-epoxy-1,2-dihydrophenyl)acetyl-CoA + NADP(+) ⇌ H(+) + dioxygen + phenylacetyl-CoA(4-) + NADPH in the intracellular. phenylacetyl-CoA:oxygen oxidoreductase (1,2-epoxidizing) (EC 1.14.13.149), no gene assigned.
- diphosphate(3-) + AMP + phenylacetyl-CoA(4-) ⇌ CoA + ATP + phenylacetate in the intracellular. Phenylacetate:CoA ligase (EC 6.2.1.-, 6.2.1.30), no gene assigned.
- benzoate + glycine ⇌ N-benzoylglycine + H2O in the intracellular. N-Benzoylglycine amidohydrolase (EC 3.5.1.32), encoded by VS_II0051.
- CoA + 3-oxoadipyl-CoA(5-) ⇌ acetyl-CoA(4-) + succinyl-CoA(5-) in the intracellular. Succinyl-CoA:acetyl-CoA C-acyltransferase (EC 2.3.1.-, 2.3.1.16, 2.3.1.174), encoded by VS_0040 or VS_0864.
- H2O + oxepin-CoA ⇌ 3-oxo-5,6-dehydrosuberyl-CoA semialdehyde in the intracellular. 2-oxepin-2(3H)-ylideneacetyl-CoA hydrolyase (EC 3.7.1.16), no gene assigned.
- H2O + 3-oxo-5,6-dehydrosuberyl-CoA semialdehyde + NADP(+) ⇌ 2 H(+) + 3-oxo-5,6-dehydrosuberyl-CoA + NADPH in the intracellular. 3-oxo-5,6-dehydrosuberyl-CoA semialdehyde:NADP+ oxidoreductase (EC 1.17.1.7), no gene assigned.
- oxepin-CoA ⇌ 2-(1,2-epoxy-1,2-dihydrophenyl)acetyl-CoA in the intracellular. 2-(1,2-epoxy-1,2-dihydrophenyl)acetyl-CoA isomerase (EC 5.3.3.18), no gene assigned.